GCA_029023865.1 (dienerlab/2026_strain_course): acetylene degradation
Organism: an organism or community that the file does not name
23 reactions and 10 genes.

1. ATP:acetate phosphotransferase (rxn00225_c0), EC 2.7.2.1
   ATP + Acetate <-> ADP + Acetylphosphate  (cytosol)
   Genes: CP118969_1_2249 or CP118969_1_2250

2. acetyl-CoA:phosphate acetyltransferase (rxn00173_c0), EC 2.3.1.8
   Phosphate + Acetyl-CoA <-> CoA + Acetylphosphate  (cytosol)
   Genes: CP118969_1_762

3. Ethanol:NAD+ oxidoreductase (rxn00543_c0), EC 1.1.1.1
   NAD + Ethanol <-> H+ + NADH + Acetaldehyde  (cytosol)
   Genes: CP118969_1_2380 or CP118969_1_583

4. acetaldehyde:NAD+ oxidoreductase (CoA-acetylating) (rxn00171_c0), EC 1.2.1.10
   NAD + CoA + Acetaldehyde <-> H+ + NADH + Acetyl-CoA  (cytosol)
   Genes: CP118969_1_2380

5. Glycerol:NAD+ oxidoreductase (rxn00763_c0), EC 1.1.1.1
   NAD + Glycerol <-> H+ + NADH + D-Glyceraldehyde  (cytosol)
   Genes: CP118969_1_1244 or CP118969_1_2198 or CP118969_1_2380 or CP118969_1_268 or CP118969_1_339 or CP118969_1_506 or CP118969_1_583

6. butanal:NAD+ oxidoreductase (CoA-acylating) (rxn00869_c0), EC 1.2.1.10
   NAD + CoA + Butanal <-> H+ + NADH + Butyryl-CoA  (cytosol)
   Genes: CP118969_1_2380

7. ATP:propanoate phosphotransferase (rxn00985_c0), EC 2.7.2.15, 2.7.2.1
   ATP + Propionate <-> ADP + Propionyl phosphate  (cytosol)
   Genes: CP118969_1_2249 or CP118969_1_2250

8. Retinol:NAD+ oxidoreductase (rxn01530_c0), EC 1.1.1.1
   NAD + Retinol <-> H+ + NADH + Retinal  (cytosol)
   Genes: CP118969_1_2380 or CP118969_1_583

9. (R)-Mevalonate:NAD+ oxidoreductase (rxn01608_c0), EC 1.1.1.1
   NADH + Mevaldate -> NAD + Mevalonic acid  (cytosol)
   Genes: CP118969_1_2380 or CP118969_1_583

10. Propane-1,3-diol:NAD+ 1-oxidoreductase (rxn01710_c0), EC 1.1.1.1
   H+ + NADH + Propanal <-> NAD + Optal  (cytosol)
   Genes: CP118969_1_2380 or CP118969_1_583

11. Phenylethylalcohol:NAD+ oxidoreductase (rxn01902_c0), EC 1.1.1.1
   NAD + 2-phenylethanol <-> H+ + NADH + alpha-Tolualdehyde  (cytosol)
   Genes: CP118969_1_2380 or CP118969_1_583

12. 4-Hydroxyphenylethanol:NAD+ oxidoreductase (rxn02996_c0), EC 1.1.1.1
   NAD + Tyrosol <-> H+ + NADH + 4-Hydroxyphenylacetaldehyde  (cytosol)
   Genes: CP118969_1_2380 or CP118969_1_583

13. rxn03282 (rxn03282_c0), EC 1.1.1.1
   NAD + 5beta-Cholestane-3alpha,7alpha,26-triol <-> H+ + NADH + 3alpha,7alpha-Dihydroxy-5beta-cholestan-26-al  (cytosol)
   Genes: CP118969_1_2380 or CP118969_1_583

14. 3,4-Dihydroxyphenylethyleneglycol:NAD+ oxidoreductase (rxn03333_c0), EC 1.1.1.1
   NAD + 3,4-Dihydroxyphenylethyleneglycol <-> H+ + NADH + 3,4-Dihydroxymandelaldehyde  (cytosol)
   Genes: CP118969_1_2380 or CP118969_1_583

15. 3-Methylbutanol:NAD(P) oxidoreductase (rxn03955_c0), EC 1.1.1.1
   NAD + Isoamyl alcohol <-> H+ + NADH + 3-Methylbutanal  (cytosol)
   Genes: CP118969_1_2380 or CP118969_1_583

16. 1-hydroxymethylnaphthalene:NAD+ oxidoreductase (rxn04726_c0), EC 1.1.1.1
   NAD + 1-Naphthalenemethanol <-> H+ + NADH + 1-Naphthaldehyde  (cytosol)
   Genes: CP118969_1_2380 or CP118969_1_583

17. (2-naphthyl)methanol:NAD+ oxidoreductase (rxn04736_c0), EC 1.1.1.1
   NAD + (2-Naphthyl)methanol <-> H+ + NADH + 2-Naphthaldehyde  (cytosol)
   Genes: CP118969_1_2380 or CP118969_1_583

18. Trichloroethanol:NAD+ oxidoreductase (rxn04908_c0), EC 1.1.1.1
   H+ + NADH + Chloral hydrate -> H2O + NAD + Trichloroethanol  (cytosol)
   Genes: CP118969_1_2380 or CP118969_1_583

19. alcophosphamide:NAD+ oxidoreductase (rxn11809_c0), EC 1.1.1.1
   H+ + NADH + Aldophosphamide <-> NAD + Alcophosphamide  (cytosol)
   Genes: CP118969_1_2380 or CP118969_1_583

20. 2-phenyl-1,3-propanediol monocarbamate:NAD+ oxidoreductase (rxn11834_c0), EC 1.1.1.1
   NAD + 2-Phenyl-1,3-propanediol monocarbamate <-> H+ + NADH + 3-Carbamoyl-2-phenylpropionaldehyde  (cytosol)
   Genes: CP118969_1_2380 or CP118969_1_583

21. 4-hydroxy-5-phenyltetrahydro-1,3-oxazin-2-one:NAD+ oxidoreductase (rxn11838_c0), EC 1.1.1.1
   NAD + 4-Hydroxy-5-phenyltetrahydro-1,3-oxazin-2-one <-> H+ + NADH + 5-Phenyl-1,3-oxazinane-2,4-dione  (cytosol)
   Genes: CP118969_1_2380 or CP118969_1_583

22. trans-3-Chloro-2-propene-1-ol:NAD+ oxidoreductase (rxn14054_c0), EC 1.1.1.1
   NAD + trans-3-Chloro-2-propene-1-ol <-> H+ + NADH + 3-Chloroallyl aldehyde  (cytosol)
   Genes: CP118969_1_2380 or CP118969_1_583

23. cis-3-Chloro-2-propene-1-ol:NAD+ oxidoreductase (rxn14089_c0), EC 1.1.1.1
   NAD + cis-3-Chloro-2-propene-1-ol <-> H+ + NADH + cis-3-Chloroallyl aldehyde  (cytosol)
   Genes: CP118969_1_2380 or CP118969_1_583

Genes: CP118969_1_2380, CP118969_1_762, CP118969_1_2249, CP118969_1_2250, CP118969_1_583, CP118969_1_1244, CP118969_1_2198, CP118969_1_268, CP118969_1_339, CP118969_1_506